Soybean_GSMM (LucianaMartins26/DielModels): superpathway of gibberellin biosynthesis
Organism: an organism or community that the file does not name
6 reactions and 12 genes.
The model file names no subsystems; reactions are grouped by the subsystem or pathway that their identifiers have in BiGG, VMH, KEGG or MetaCyc, so a group may be only a fragment of its pathway.

- 2-oxoglutarate + gibberellin A12 + oxygen => CO2 + gibberellin A15 (open lactone form) + succinate in the cytosol. (gibberellin-44),2-oxoglutarate:oxygen oxidoreductase, encoded by GN7V-44078 or GN7V-49821 or GN7V-61705 or GN7V-48236 or GN7V-52454 or GN7V-45603 or GN7V-61553 or GN7V-59670 or GN7V-41564 or GN7V-42368 or GN7V-55435.
- 2-oxoglutarate + gibberellin A15 (open lactone form) + oxygen => CO2 + gibberellin A24 + succinate + H2O in the cytosol. (gibberellin-44),2-oxoglutarate:oxygen oxidoreductase, encoded by GN7V-44078 or GN7V-49821 or GN7V-61705 or GN7V-48236 or GN7V-52454 or GN7V-45603 or GN7V-61553 or GN7V-59670 or GN7V-41564 or GN7V-42368 or GN7V-55435.
- 2-oxoglutarate + gibberellin A24 + oxygen => CO2 + gibberellin A36 + succinate in the cytosol. rxn04208, encoded by GN7V-65073.
- 2-oxoglutarate + gibberellin A24 + oxygen => CO2 + gibberellin A25 + H+ + succinate in the cytosol. RXN1F-99, encoded by GN7V-44078 or GN7V-49821 or GN7V-61705 or GN7V-48236.
- 2-oxoglutarate + gibberellin A25 + oxygen => CO2 + gibberellin A13 + succinate in the cytosol. RXN-6541, encoded by GN7V-65073.
- 2-oxoglutarate + gibberellin A9 + oxygen => CO2 + gibberellin A4 + succinate in the cytosol. (gibberellin-20),2-oxoglutarate:oxygen oxidoreductase, no gene assigned.